# Microbial metabolism in diverse environments - Agarivorans sp. B2Z047 (part 2 of 2)
KEGG pathway agq01120
Organism: Agarivorans sp. B2Z047 (Prokaryotes > Bacteria > other Gammaproteobacteria > Agarivorans)
Derived from the reference map by orthology, which does not show that the pathway is active here.

Further reactions:
- 2-Oxoglutarate <=> Succinyl-CoA. 2-Oxoglutarate + CoA + NAD+ <=> Succinyl-CoA + CO2 + NADH + H+ (R08549, EC 1.2.1.105). Catalysed by 2-oxoglutarate dehydrogenase E1 component: sucA (LQZ07_14985); dihydrolipoyl dehydrogenase: lpdA, LQZ07_23610; 2-oxoglutarate dehydrogenase E2 component (dihydrolipoamide succinyltransferase): odhB (LQZ07_14980).
- L-Glutamate <=> 4-Aminobutanoate. L-Glutamate <=> 4-Aminobutanoate + CO2 (R00261, EC 4.1.1.15). Catalysed by glutamate decarboxylase: LQZ07_14220.
- 4-Aminobutanoate <=> Succinate semialdehyde. 4-Aminobutanoate + 2-Oxoglutarate <=> Succinate semialdehyde + L-Glutamate (R01648, EC 2.6.1.19). Catalysed by 4-aminobutyrate aminotransferase / (S)-3-amino-2-methylpropionate transaminase / 5-aminovalerate transaminase: gabT.
- L-Glutamate <=> L-Glutamyl-tRNA(Glu). tRNA(Glu) + L-Glutamate + ATP <=> L-Glutamyl-tRNA(Glu) + Diphosphate + AMP (R05578, EC 6.1.1.17). Catalysed by glutamyl-tRNA synthetase: gltX (LQZ07_08500).
- L-Glutamyl-tRNA(Glu) <=> (S)-4-Amino-5-oxopentanoate. L-Glutamyl-tRNA(Glu) + NADPH + H+ <=> (S)-4-Amino-5-oxopentanoate + tRNA(Glu) + NADP+ (R04109, EC 1.2.1.70). Catalysed by glutamyl-tRNA reductase: hemA (LQZ07_16975).
- (S)-4-Amino-5-oxopentanoate <=> 5-Aminolevulinate. 5-Aminolevulinate <=> (S)-4-Amino-5-oxopentanoate (R02272, EC 5.4.3.8). Catalysed by glutamate-1-semialdehyde 2,1-aminomutase: hemL (LQZ07_21305).
- 5-Aminolevulinate <=> Porphobilinogen. 2 5-Aminolevulinate <=> Porphobilinogen + 2 H2O (R00036, EC 4.2.1.24). Catalysed by porphobilinogen synthase: hemB (LQZ07_23495).
- Porphobilinogen <=> Hydroxymethylbilane. 4 Porphobilinogen + H2O <=> Hydroxymethylbilane + 4 Ammonia (R00084, EC 2.5.1.61). Catalysed by hydroxymethylbilane synthase: hemC (LQZ07_23400).
- Uroporphyrinogen III <=> Precorrin 2. 2 S-Adenosyl-L-methionine + Uroporphyrinogen III <=> 2 S-Adenosyl-L-homocysteine + Precorrin 2 (R03194, EC 2.1.1.107). Catalysed by uroporphyrin-III C-methyltransferase / precorrin-2 dehydrogenase / sirohydrochlorin ferrochelatase: cobA (LQZ07_03480); uroporphyrin-III C-methyltransferase: cobA (LQZ07_00585).
- Precorrin 2 <=> Sirohydrochlorin. Precorrin 2 + NAD+ <=> Sirohydrochlorin + NADH + H+ (R03947, EC 1.3.1.76). Catalysed by uroporphyrin-III C-methyltransferase / precorrin-2 dehydrogenase / sirohydrochlorin ferrochelatase: cobA.
- Isocitrate <=> Glyoxylate. Isocitrate <=> Succinate + Glyoxylate (R00479, EC 4.1.3.1). Catalysed by isocitrate/methylisocitrate lyase: aceA.
- Isocitrate <=> 2-Oxoglutarate. Isocitrate + NAD+ <=> 2-Oxoglutarate + CO2 + NADH + H+ (R00709, EC 1.1.1.41). Catalysed by isocitrate dehydrogenase (NAD+): LQZ07_09705.
- 3-Phospho-D-glycerate <=> 3-Phosphonooxypyruvate. 3-Phospho-D-glycerate + NAD+ <=> 3-Phosphonooxypyruvate + NADH + H+ (R01513, EC 1.1.1.95). Catalysed by D-3-phosphoglycerate dehydrogenase / 2-oxoglutarate reductase: serA (LQZ07_05950), LQZ07_18330.
- Glycerone phosphate <=> Methylglyoxal. Glycerone phosphate <=> Methylglyoxal + Orthophosphate (R01016, EC 4.2.3.3). Catalysed by methylglyoxal synthase: LQZ07_05545.
- D-Ribose 5-phosphate <=> 5-Phospho-alpha-D-ribose 1-diphosphate. ATP + D-Ribose 5-phosphate <=> AMP + 5-Phospho-alpha-D-ribose 1-diphosphate (R01049, EC 2.7.6.1). Catalysed by ribose-phosphate pyrophosphokinase: LQZ07_16990.
- L-Lysine <=> N6-Hydroxy-L-lysine. L-Lysine + Oxygen + NADPH + H+ <=> N6-Hydroxy-L-lysine + NADP+ + H2O (R00448, EC 1.14.13.59). Catalysed by lysine N6-hydroxylase: LQZ07_20620.
- N2-Citryl-N6-acetyl-N6-hydroxy-L-lysine <=> Aerobactin. N2-Citryl-N6-acetyl-N6-hydroxy-L-lysine + N6-Acetyl-N6-hydroxy-L-lysine + ATP <=> Aerobactin + AMP + Diphosphate (R10091, EC 6.3.2.39). Catalysed by aerobactin synthase: LQZ07_20580.
- Glutaconyl-1-CoA <=> Crotonoyl-CoA. Glutaconyl-1-CoA <=> Crotonoyl-CoA + CO2 (R03028, EC 1.3.8.6, 7.2.4.5). Catalysed by carboxybiotin decarboxylase: LQZ07_17445.
- L-Serine <=> O-Acetyl-L-serine. L-Serine + Acetyl-CoA <=> O-Acetyl-L-serine + CoA (R00586, EC 2.3.1.30). Catalysed by serine O-acetyltransferase: cysE (LQZ07_01870), LQZ07_21815.
- Hydrogen sulfide + O-Acetyl-L-serine <=> Acetate + L-Cysteine. O-Acetyl-L-serine + Hydrogen sulfide <=> L-Cysteine + Acetate (R00897, EC 2.5.1.47). Catalysed by cysteine synthase: cysK (LQZ07_08400).
- L-Serine <=> 5,10-Methylenetetrahydromethanopterin. L-Serine + 5,6,7,8-Tetrahydromethanopterin <=> 5,10-Methylenetetrahydromethanopterin + Glycine + H2O (R09099, EC 2.1.2.1). Catalysed by glycine hydroxymethyltransferase: LQZ07_18185.
- 2-Phospho-D-glycerate <=> 3-Phospho-D-glycerate (R01518, EC 5.4.2.12). Catalysed by 2,3-bisphosphoglycerate-independent phosphoglycerate mutase: gpmM (LQZ07_03575).
- alpha-D-Glucose 6-phosphate <=> beta-D-Fructose 6-phosphate (R02740, EC 5.3.1.9). Catalysed by glucose-6-phosphate isomerase: pgi.
- 4-Hydroxybenzoate <=> Phenol. 4-Hydroxybenzoate <=> Phenol + CO2 (R01238, EC 4.1.1.61). Catalysed by flavin prenyltransferase: LQZ07_12910.
- S-(Hydroxymethyl)glutathione <=> S-Formylglutathione. S-(Hydroxymethyl)glutathione + NAD+ <=> S-Formylglutathione + NADH + H+ (R06983, EC 1.1.1.284). Catalysed by S-(hydroxymethyl)glutathione dehydrogenase / alcohol dehydrogenase: LQZ07_10220.
- S-Formylglutathione <=> Formate. S-Formylglutathione + H2O <=> Formate + Glutathione (R00527, EC 3.1.2.12). Catalysed by S-formylglutathione hydrolase: fghA (LQZ07_10225).
- Methylamine <=> N-Methyl-L-glutamate. Methylamine + L-Glutamate <=> Ammonia + N-Methyl-L-glutamate (R01586, EC 2.1.1.21). Catalysed by methylamine---glutamate N-methyltransferase subunit C: LQZ07_01410.
- D-Gluconic acid <=> 6-Phospho-D-gluconate. ATP + D-Gluconic acid <=> ADP + 6-Phospho-D-gluconate (R01737, EC 2.7.1.12). Catalysed by gluconokinase: LQZ07_18760.
- L-Aspartate 4-semialdehyde <=> (2S,4S)-4-Hydroxy-2,3,4,5-tetrahydrodipicolinate. L-Aspartate 4-semialdehyde + Pyruvate <=> (2S,4S)-4-Hydroxy-2,3,4,5-tetrahydrodipicolinate + H2O (R10147, EC 4.3.3.7). Catalysed by 4-hydroxy-tetrahydrodipicolinate synthase: dapA (LQZ07_18600).
- 3-Hydroxypimeloyl-CoA <=> 3-Oxopimeloyl-CoA. 3-Hydroxypimeloyl-CoA + NAD+ <=> 3-Oxopimeloyl-CoA + NADH + H+ (R05305, EC 1.1.1.35). Catalysed by 3-hydroxyacyl-CoA dehydrogenase / enoyl-CoA hydratase / 3-hydroxybutyryl-CoA epimerase: fadJ; 3-hydroxyacyl-CoA dehydrogenase / enoyl-CoA hydratase / 3-hydroxybutyryl-CoA epimerase / enoyl-CoA isomerase: fadB.
- 3-Oxopimeloyl-CoA <=> Glutaryl-CoA. 3-Oxopimeloyl-CoA + CoA <=> Glutaryl-CoA + Acetyl-CoA (R05586, EC 2.3.1.16). Catalysed by acetyl-CoA acyltransferase: fadA, fadI.
- Xanthine <=> Urate. Xanthine + NAD+ + H2O <=> Urate + NADH + H+ (R02103, EC 1.17.1.4). Catalysed by xanthine dehydrogenase small subunit: xdhA (LQZ07_10335); xanthine dehydrogenase large subunit: xdhB (LQZ07_10330).
- 5-Hydroxyisourate <=> 5-Hydroxy-2-oxo-4-ureido-2,5-dihydro-1H-imidazole-5-carboxylate. 5-Hydroxyisourate + H2O <=> 5-Hydroxy-2-oxo-4-ureido-2,5-dihydro-1H-imidazole-5-carboxylate (R06601, EC 3.5.2.17). Catalysed by 5-hydroxyisourate hydrolase: uraH (LQZ07_10315).
- (S)-Allantoin <=> Allantoate. (S)-Allantoin + H2O <=> Allantoate (R02425, EC 3.5.2.5). Catalysed by allantoinase: puuE (LQZ07_10720).
- Allantoate <=> (S)-Ureidoglycolate + Urea. Allantoate + H2O <=> (S)-Ureidoglycolate + Urea (R02422, EC 3.5.3.4). Catalysed by allantoicase: alc (LQZ07_09040).
- Urea <=> HCO3- + Ammonia. Urea + 2 H2O <=> HCO3- + 2 Ammonia (R13420, EC 3.5.1.5). Catalysed by urease subunit alpha: ureC (LQZ07_02180); urease subunit beta: LQZ07_02185; urease subunit gamma: ureA (LQZ07_02190).
- Ammonia <=> L-Glutamine. ATP + L-Glutamate + Ammonia <=> ADP + Orthophosphate + L-Glutamine (R00253, EC 6.3.1.2). Catalysed by glutamine synthetase: glnA (LQZ07_01040), LQZ07_01375, LQZ07_01380.
- 3'-Phosphoadenylyl sulfate <=> Adenylyl sulfate. 3'-Phosphoadenylyl sulfate + H2O <=> Adenylyl sulfate + Orthophosphate (R00508, EC 3.1.3.7). Catalysed by 3'(2'), 5'-bisphosphate nucleotidase: cysQ (LQZ07_01635).
- O-Succinyl-L-homoserine + Hydrogen sulfide <=> L-Homocysteine + Succinate (R01288, EC 2.5.1.48). Catalysed by cystathionine gamma-synthase: metB (LQZ07_01950).
- Nitrogen <=> Ammonia. 16 ATP + Nitrogen + 8 Reduced ferredoxin + 8 H+ + 16 H2O <=> 16 Orthophosphate + 16 ADP + 8 Oxidized ferredoxin + 2 Ammonia + Hydrogen (R05185, EC 1.18.6.1). Catalysed by nitrogenase molybdenum-iron protein alpha chain: nifD; nitrogenase iron protein NifH: nifH; nitrogenase molybdenum-iron protein beta chain: nifK.
- Thiosulfate <=> Sulfite. Thiosulfate + Cyanide ion <=> Sulfite + Thiocyanate (R01931, EC 2.8.1.1). Catalysed by thiosulfate sulfurtransferase: glpE (LQZ07_01720); thiosulfate sulfurtransferase: LQZ07_22710.
- D-Glucose 1-phosphate <=> UDP-glucose. UTP + D-Glucose 1-phosphate <=> Diphosphate + UDP-glucose (R00289, EC 2.7.7.9). Catalysed by UTP--glucose-1-phosphate uridylyltransferase: galU (LQZ07_09970), galU (LQZ07_16690).
- UDP-glucose <=> UDP-glucuronate. UDP-glucose + H2O + 2 NAD+ <=> UDP-glucuronate + 2 NADH + 2 H+ (R00286, EC 1.1.1.22). Catalysed by UDPglucose 6-dehydrogenase: LQZ07_16060.
- O-Phospho-L-serine <=> L-Serine. O-Phospho-L-serine + H2O <=> L-Serine + Orthophosphate (R00582, EC 3.1.3.3). Catalysed by phosphoserine phosphatase: serB (LQZ07_20385).
- (R)-Lactate <=> Pyruvate. (R)-Lactate + NAD+ <=> Pyruvate + NADH + H+ (R00704, EC 1.1.1.28). Catalysed by D-lactate dehydrogenase: LQZ07_16790.
- Ethanol <=> Acetaldehyde. Ethanol + NAD+ <=> Acetaldehyde + NADH + H+ (R00754, EC 1.1.1.1). Catalysed by S-(hydroxymethyl)glutathione dehydrogenase / alcohol dehydrogenase: LQZ07_10220; acetaldehyde dehydrogenase / alcohol dehydrogenase: adhE; alcohol dehydrogenase: yiaY (LQZ07_09145).
- D-Fructose 1-phosphate <=> Glycerone phosphate. D-Fructose 1-phosphate <=> Glycerone phosphate + D-Glyceraldehyde (R02568, EC 4.1.2.13). Catalysed by fructose-bisphosphate aldolase, class II: fbaA.
- alpha-D-Glucose <=> beta-D-Glucose (R01602, EC 5.1.3.3). Catalysed by aldose 1-epimerase: galM (LQZ07_01440).
- D-Glucono-1,5-lactone <=> D-Gluconic acid. D-Glucono-1,5-lactone + H2O <=> D-Gluconic acid (R01519, EC 3.1.1.17). Catalysed by gluconolactonase: LQZ07_04125.
- beta-D-Glucose <=> beta-D-Glucose 6-phosphate. ATP + beta-D-Glucose <=> ADP + beta-D-Glucose 6-phosphate (R01600, EC 2.7.1.2). Catalysed by glucokinase: LQZ07_14530.
- beta-D-Glucose <=> beta-D-Glucose 6-phosphate. Polyphosphate + beta-D-Glucose <=> Polyphosphate + beta-D-Glucose 6-phosphate (R02187, EC 2.7.1.63). Catalysed by polyphosphate glucokinase: LQZ07_22220.
- alpha-D-Glucose <=> alpha-D-Glucose 6-phosphate. ATP + alpha-D-Glucose <=> ADP + alpha-D-Glucose 6-phosphate (R01786, EC 2.7.1.2). Catalysed by glucokinase: LQZ07_14530.
- alpha-D-Glucose <=> alpha-D-Glucose 6-phosphate. Polyphosphate + alpha-D-Glucose <=> Polyphosphate + alpha-D-Glucose 6-phosphate (R02189, EC 2.7.1.63). Catalysed by polyphosphate glucokinase: LQZ07_22220.
- D-Glucose 1-phosphate <=> alpha-D-Glucose 6-phosphate (R00959, EC 5.4.2.2). Catalysed by phosphoglucomutase: pgm (LQZ07_12955).
- Butanal <=> Butanoyl-CoA. Butanal + CoA + NAD+ <=> Butanoyl-CoA + NADH + H+ (R01172, EC 1.2.1.10). Catalysed by acetaldehyde dehydrogenase / alcohol dehydrogenase: adhE.
- Butanoyl-CoA <=> Crotonoyl-CoA. Butanoyl-CoA + NAD+ <=> Crotonoyl-CoA + NADH + H+ (R01171, EC 1.3.1.44). Catalysed by enoyl-[acyl-carrier protein] reductase / trans-2-enoyl-CoA reductase (NAD+): LQZ07_15355, LQZ07_23620.
- Benzoyl phosphate <=> Benzoate. Benzoyl phosphate + H2O <=> Benzoate + Orthophosphate (R01421, EC 3.6.1.7). Catalysed by acylphosphatase: LQZ07_14030.
- Pyridoxamine <=> Pyridoxal. Pyridoxamine + H2O + Oxygen <=> Pyridoxal + Ammonia + Hydrogen peroxide (R01710, EC 1.4.3.5). Catalysed by pyridoxamine 5'-phosphate oxidase: pdxH (LQZ07_17350).
- Pyridoxine <=> Pyridoxal. Pyridoxine + Oxygen <=> Pyridoxal + Hydrogen peroxide (R01711, EC 1.4.3.5). Catalysed by pyridoxamine 5'-phosphate oxidase: pdxH.
- L-Homoserine <=> O-Phospho-L-homoserine. ATP + L-Homoserine <=> ADP + O-Phospho-L-homoserine (R01771, EC 2.7.1.39). Catalysed by homoserine kinase: thrB (LQZ07_05590).
- O-Phospho-L-homoserine <=> L-Threonine. O-Phospho-L-homoserine + H2O <=> L-Threonine + Orthophosphate (R01466, EC 4.2.3.1). Catalysed by threonine synthase: thrC (LQZ07_05595).
- L-Threonine <=> Glycine. L-Threonine <=> Glycine + Acetaldehyde (R00751, EC 4.1.2.48). Catalysed by threonine aldolase: ltaE (LQZ07_17335).
- L-Homoserine <=> L-Aspartate 4-semialdehyde. L-Homoserine + NAD+ <=> L-Aspartate 4-semialdehyde + NADH + H+ (R01773, EC 1.1.1.3). Catalysed by bifunctional aspartokinase / homoserine dehydrogenase 1: thrA; bifunctional aspartokinase / homoserine dehydrogenase 2: metL.
- L-Homoserine <=> L-Aspartate 4-semialdehyde. L-Homoserine + NADP+ <=> L-Aspartate 4-semialdehyde + NADPH + H+ (R01775, EC 1.1.1.3). Catalysed by bifunctional aspartokinase / homoserine dehydrogenase 1: thrA; bifunctional aspartokinase / homoserine dehydrogenase 2: metL.
- L-Homoserine <=> O-Succinyl-L-homoserine. Succinyl-CoA + L-Homoserine <=> CoA + O-Succinyl-L-homoserine (R01777, EC 2.3.1.46). Catalysed by homoserine O-succinyltransferase/O-acetyltransferase: metA (LQZ07_23115).
- (S)-Lactaldehyde <=> (S)-Lactate. (S)-Lactaldehyde + NAD+ + H2O <=> (S)-Lactate + NADH + H+ (R01446, EC 1.2.1.22). Catalysed by lactaldehyde dehydrogenase / glycolaldehyde dehydrogenase: aldA.
- (S)-Lactate <=> Pyruvate. (S)-Lactate + NAD+ <=> Pyruvate + NADH + H+ (R00703, EC 1.1.1.27). Catalysed by L-lactate dehydrogenase: LQZ07_17775.
- Trimethylamine N-oxide <=> Trimethylamine. Trimethylamine + 2 Ferricytochrome c + H2O <=> Trimethylamine N-oxide + 2 Ferrocytochrome c + 2 H+ (R02560, EC 1.7.2.3). Catalysed by trimethylamine-N-oxide reductase (cytochrome c): torA (LQZ07_02115).
- epsilon-Caprolactone <=> 6-Hydroxyhexanoic acid. epsilon-Caprolactone + H2O <=> 6-Hydroxyhexanoic acid (R03751, EC 3.1.1.17). Catalysed by gluconolactonase: LQZ07_04125.
- N-Succinyl-LL-2,6-diaminoheptanedioate <=> LL-2,6-Diaminoheptanedioate. N-Succinyl-LL-2,6-diaminoheptanedioate + H2O <=> Succinate + LL-2,6-Diaminoheptanedioate (R02734, EC 3.5.1.18). Catalysed by succinyl-diaminopimelate desuccinylase: dapE (LQZ07_08375).
- LL-2,6-Diaminoheptanedioate <=> meso-2,6-Diaminoheptanedioate (R02735, EC 5.1.1.7). Catalysed by diaminopimelate epimerase: dapF (LQZ07_23375).
- meso-2,6-Diaminoheptanedioate <=> L-Lysine. meso-2,6-Diaminoheptanedioate <=> L-Lysine + CO2 (R00451, EC 4.1.1.20). Catalysed by diaminopimelate decarboxylase: lysA (LQZ07_23380).
- D-Fructose <=> D-Fructose 1-phosphate. Protein N(pi)-phospho-L-histidine + D-Fructose <=> Protein histidine + D-Fructose 1-phosphate (R03232, EC 2.7.1.202). Catalysed by fructose PTS system EIIB component: LQZ07_22505; fructose PTS system EIIBC or EIIC component: LQZ07_04250, LQZ07_14270.
- 2-Carboxy-2,5-dihydro-5-oxofuran-2-acetate <=> 2-Oxo-2,3-dihydrofuran-5-acetate. 2-Carboxy-2,5-dihydro-5-oxofuran-2-acetate <=> 2-Oxo-2,3-dihydrofuran-5-acetate + CO2 (R03470, EC 4.1.1.44). Catalysed by 4-carboxymuconolactone decarboxylase: LQZ07_12305.
- 7-Methyl-3-oxo-6-octenoyl-CoA <=> 5-Methylhex-4-enoyl-CoA + Acetyl-CoA. 7-Methyl-3-oxo-6-octenoyl-CoA + CoA <=> 5-Methylhex-4-enoyl-CoA + Acetyl-CoA (R08091, EC 2.3.1.16). Catalysed by acetyl-CoA acyltransferase: fadA, fadI.
- (2E)-5-Methylhexa-2,4-dienoyl-CoA <=> 3-Hydroxy-5-methylhex-4-enoyl-CoA. (2E)-5-Methylhexa-2,4-dienoyl-CoA + H2O <=> 3-Hydroxy-5-methylhex-4-enoyl-CoA (R08093, EC 4.2.1.17). Catalysed by 3-hydroxyacyl-CoA dehydrogenase / enoyl-CoA hydratase / 3-hydroxybutyryl-CoA epimerase: fadJ; 3-hydroxyacyl-CoA dehydrogenase / enoyl-CoA hydratase / 3-hydroxybutyryl-CoA epimerase / enoyl-CoA isomerase: fadB.
- 3-Hydroxy-5-methylhex-4-enoyl-CoA <=> 5-Methyl-3-oxo-4-hexenoyl-CoA. 3-Hydroxy-5-methylhex-4-enoyl-CoA + NAD+ <=> 5-Methyl-3-oxo-4-hexenoyl-CoA + NADH + H+ (R08094, EC 1.1.1.35). Catalysed by 3-hydroxyacyl-CoA dehydrogenase / enoyl-CoA hydratase / 3-hydroxybutyryl-CoA epimerase: fadJ; 3-hydroxyacyl-CoA dehydrogenase / enoyl-CoA hydratase / 3-hydroxybutyryl-CoA epimerase / enoyl-CoA isomerase: fadB.
- 5-Methyl-3-oxo-4-hexenoyl-CoA <=> 3-Methylcrotonyl-CoA. 5-Methyl-3-oxo-4-hexenoyl-CoA + CoA <=> 3-Methylcrotonyl-CoA + Acetyl-CoA (R08095, EC 2.3.1.16). Catalysed by acetyl-CoA acyltransferase: fadA, fadI.
- O-Phospho-L-serine <=> 3-Phosphonooxypyruvate. O-Phospho-L-serine + 2-Oxoglutarate <=> 3-Phosphonooxypyruvate + L-Glutamate (R04173, EC 2.6.1.52). Catalysed by phosphoserine aminotransferase: serC (LQZ07_16455), LQZ07_18335.
- 2,3,4,5-Tetrahydrodipicolinate <=> (2S,4S)-4-Hydroxy-2,3,4,5-tetrahydrodipicolinate. 2,3,4,5-Tetrahydrodipicolinate + NAD+ + H2O <=> (2S,4S)-4-Hydroxy-2,3,4,5-tetrahydrodipicolinate + NADH + H+ (R04198, EC 1.17.1.8). Catalysed by 4-hydroxy-tetrahydrodipicolinate reductase: dapB (LQZ07_07965).
- 2,3,4,5-Tetrahydrodipicolinate <=> (2S,4S)-4-Hydroxy-2,3,4,5-tetrahydrodipicolinate. 2,3,4,5-Tetrahydrodipicolinate + NADP+ + H2O <=> (2S,4S)-4-Hydroxy-2,3,4,5-tetrahydrodipicolinate + NADPH + H+ (R04199, EC 1.17.1.8). Catalysed by 4-hydroxy-tetrahydrodipicolinate reductase: dapB.
- Protoanemonin <=> cis-Acetylacrylate. Protoanemonin + H2O <=> cis-Acetylacrylate (R05510, EC 3.1.1.45). Catalysed by carboxymethylenebutenolidase: LQZ07_14890.
- 2,3,4,5-Tetrahydrodipicolinate <=> N-Succinyl-2-L-amino-6-oxoheptanedioate. Succinyl-CoA + 2,3,4,5-Tetrahydrodipicolinate + H2O <=> CoA + N-Succinyl-2-L-amino-6-oxoheptanedioate (R04365, EC 2.3.1.117). Catalysed by 2,3,4,5-tetrahydropyridine-2,6-dicarboxylate N-succinyltransferase: dapD (LQZ07_09795).
- N-Succinyl-LL-2,6-diaminoheptanedioate <=> N-Succinyl-2-L-amino-6-oxoheptanedioate. N-Succinyl-LL-2,6-diaminoheptanedioate + 2-Oxoglutarate <=> N-Succinyl-2-L-amino-6-oxoheptanedioate + L-Glutamate (R04475, EC 2.6.1.17). Catalysed by acetylornithine/N-succinyldiaminopimelate aminotransferase: LQZ07_03985.
- cis-4-Carboxymethylenebut-2-en-4-olide <=> 2-Maleylacetate. cis-4-Carboxymethylenebut-2-en-4-olide + H2O <=> 2-Maleylacetate (R03893, EC 3.1.1.45). Catalysed by carboxymethylenebutenolidase: LQZ07_14890.
- trans-3-Chloro-2-propene-1-ol <=> trans-3-Chloroallyl aldehyde. trans-3-Chloro-2-propene-1-ol + NAD+ <=> trans-3-Chloroallyl aldehyde + NADH + H+ (R05233, EC 1.1.1.1). Catalysed by S-(hydroxymethyl)glutathione dehydrogenase / alcohol dehydrogenase: LQZ07_10220; acetaldehyde dehydrogenase / alcohol dehydrogenase: adhE; alcohol dehydrogenase: yiaY.
- cis-3-Chloro-2-propene-1-ol <=> cis-3-Chloroallyl aldehyde. cis-3-Chloro-2-propene-1-ol + NAD+ <=> cis-3-Chloroallyl aldehyde + NADH + H+ (R05234, EC 1.1.1.1). Catalysed by S-(hydroxymethyl)glutathione dehydrogenase / alcohol dehydrogenase: LQZ07_10220; acetaldehyde dehydrogenase / alcohol dehydrogenase: adhE; alcohol dehydrogenase: yiaY.
- Benzoylacetyl-CoA <=> Benzoyl-CoA. Benzoylacetyl-CoA + CoA <=> Benzoyl-CoA + Acetyl-CoA (R05506, EC 2.3.1.16). Catalysed by acetyl-CoA acyltransferase: fadA, fadI.
- cis-2-Chloro-4-carboxymethylenebut-2-en-1,4-olide <=> 2-Chloromaleylacetate. cis-2-Chloro-4-carboxymethylenebut-2-en-1,4-olide + H2O <=> 2-Chloromaleylacetate (R05511, EC 3.1.1.45). Catalysed by carboxymethylenebutenolidase: LQZ07_14890.
- trans-4-Carboxymethylenebut-2-en-4-olide <=> 2-Maleylacetate. trans-4-Carboxymethylenebut-2-en-4-olide + H2O <=> 2-Maleylacetate (R06838, EC 3.1.1.45). Catalysed by carboxymethylenebutenolidase: LQZ07_14890.
- Urea-1-carboxylate <=> CO2. Urea-1-carboxylate + H2O <=> 2 CO2 + 2 Ammonia (R00005, EC 3.5.1.54). Catalysed by allophanate hydrolase: atzF (LQZ07_12190).
- 2,5-Dichloro-carboxymethylenebut-2-en-4-olide <=> 2,5-Dichloro-4-oxohex-2-enedioate. 2,5-Dichloro-carboxymethylenebut-2-en-4-olide + H2O <=> 2,5-Dichloro-4-oxohex-2-enedioate (R06835, EC 3.1.1.45). Catalysed by carboxymethylenebutenolidase: LQZ07_14890.
- 1-Hydroxymethylnaphthalene <=> 1-Naphthaldehyde. 1-Hydroxymethylnaphthalene + NAD+ <=> 1-Naphthaldehyde + NADH + H+ (R06917, EC 1.1.1.1). Catalysed by S-(hydroxymethyl)glutathione dehydrogenase / alcohol dehydrogenase: LQZ07_10220; acetaldehyde dehydrogenase / alcohol dehydrogenase: adhE; alcohol dehydrogenase: yiaY.
- (2-Naphthyl)methanol <=> 2-Naphthaldehyde. (2-Naphthyl)methanol + NAD+ <=> 2-Naphthaldehyde + NADH + H+ (R06927, EC 1.1.1.1). Catalysed by S-(hydroxymethyl)glutathione dehydrogenase / alcohol dehydrogenase: LQZ07_10220; acetaldehyde dehydrogenase / alcohol dehydrogenase: adhE; alcohol dehydrogenase: yiaY.
- Trinitrotoluene <=> 4-Hydroxylamino-2,6-dinitrotoluene. Trinitrotoluene + 2 NADPH + 2 H+ <=> 4-Hydroxylamino-2,6-dinitrotoluene + 2 NADP+ + H2O (R08014, EC 1.-.-.-). Catalysed by N-ethylmaleimide reductase: LQZ07_07435, LQZ07_09005.
- Trinitrotoluene <=> 4-Hydroxylamino-2,6-dinitrotoluene. Trinitrotoluene + 2 NADH + 2 H+ <=> 4-Hydroxylamino-2,6-dinitrotoluene + 2 NAD+ + H2O (R08017, EC 1.-.-.-). Catalysed by N-ethylmaleimide reductase: LQZ07_07435, LQZ07_09005.
- Trinitrotoluene <=> 2-Hydroxylamino-4,6-dinitrotoluene. Trinitrotoluene + 2 NADH + 2 H+ <=> 2-Hydroxylamino-4,6-dinitrotoluene + 2 NAD+ + H2O (R08042, EC 1.-.-.-). Catalysed by N-ethylmaleimide reductase: LQZ07_07435, LQZ07_09005.
- 5-Fluoromuconolactone <=> 2-Maleylacetate. 5-Fluoromuconolactone + H2O <=> 2-Maleylacetate + Hydrofluoric acid (R08120, EC 3.1.1.45). Catalysed by carboxymethylenebutenolidase: LQZ07_14890.
- 4-Fluoromuconolactone <=> 2-Maleylacetate. 4-Fluoromuconolactone + H2O <=> 2-Maleylacetate + Hydrofluoric acid (R08121, EC 3.1.1.45). Catalysed by carboxymethylenebutenolidase: LQZ07_14890.
- 2,3,5-Trichlorodienelactone <=> 2,3,5-Trichloromaleylacetate. 2,3,5-Trichlorodienelactone + H2O <=> 2,3,5-Trichloromaleylacetate (R09136, EC 3.1.1.45). Catalysed by carboxymethylenebutenolidase: LQZ07_14890.
- 3-Chloro-2-methyldienelactone <=> 3-Chloro-2-methylmaleylacetate. 3-Chloro-2-methyldienelactone + H2O <=> 3-Chloro-2-methylmaleylacetate (R09220, EC 3.1.1.45). Catalysed by carboxymethylenebutenolidase: LQZ07_14890.
- 2-Chloro-5-methyl-cis-dienelactone <=> 2-Chloro-5-methylmaleylacetate. 2-Chloro-5-methyl-cis-dienelactone + H2O <=> 2-Chloro-5-methylmaleylacetate (R09222, EC 3.1.1.45). Catalysed by carboxymethylenebutenolidase: LQZ07_14890.
- 3,24-Dioxocholest-4-en-26-oyl-CoA <=> 3-Oxochol-4-en-24-oyl-CoA. 3,24-Dioxocholest-4-en-26-oyl-CoA + CoA <=> 3-Oxochol-4-en-24-oyl-CoA + Propanoyl-CoA (R13467, EC 2.3.1.16). Catalysed by acetyl-CoA acyltransferase: fadA, fadI.
- 3,22-Dioxochol-4-en-24-oyl-CoA <=> 3-Oxopregnene-20-carboxyl-CoA. 3,22-Dioxochol-4-en-24-oyl-CoA + CoA <=> 3-Oxopregnene-20-carboxyl-CoA + Acetyl-CoA (R13471, EC 2.3.1.16). Catalysed by acetyl-CoA acyltransferase: fadA, fadI.
- 3-[(3aS,4S,5R,7aS)-5-Hydroxy-7a-methyl-1-oxooctahydro-1H-inden-4-yl]-3-oxopropanoyl-CoA <=> (3aS,4S,5R,7aS)-5-Hydroxy-7a-methyl-1-oxooctahydro-1H-indene-4-carboxyl-CoA + Acetyl-CoA. 3-[(3aS,4S,5R,7aS)-5-Hydroxy-7a-methyl-1-oxooctahydro-1H-inden-4-yl]-3-oxopropanoyl-CoA + CoA <=> (3aS,4S,5R,7aS)-5-Hydroxy-7a-methyl-1-oxooctahydro-1H-indene-4-carboxyl-CoA + Acetyl-CoA (R13479, EC 2.3.1.16). Catalysed by acetyl-CoA acyltransferase: fadA, fadI.
- 9-Carboxy-6-methyl-3,7-dioxononanoyl-CoA <=> 7-Carboxy-4-methyl-5-oxoheptanoyl-CoA. 9-Carboxy-6-methyl-3,7-dioxononanoyl-CoA + CoA <=> 7-Carboxy-4-methyl-5-oxoheptanoyl-CoA + Acetyl-CoA (R13483, EC 2.3.1.16). Catalysed by acetyl-CoA acyltransferase: fadA, fadI.
- Guanidine <=> Carboxyguanidine. ATP + Guanidine + HCO3- <=> ADP + Orthophosphate + Carboxyguanidine (R13626, EC 6.3.4.26). Catalysed by urea/guanidine carboxylase: uca (LQZ07_12185).

Other genes on the map:
- torC (LQZ07_02120): pentaheme c-type cytochrome TorC [K03532]
- torD (LQZ07_02105): molecular chaperone TorD [K03533]
- fdx (LQZ07_09600): ISC system 2Fe-2S type ferredoxin [K04755]
- LQZ07_11300: cupin domain-containing protein [K26933; EC 4.2.99.25]

Modules complete in this genome:
- Pentose phosphate pathway, non-oxidative phase, fructose-6P => ribose-5P (M00007)
- Assimilatory sulfate reduction, sulfate => H2S (M00176)
- Dissimilatory nitrate reduction, nitrate => ammonia (M00530)
- Phosphate acetyltransferase-acetate kinase pathway, acetyl-CoA => acetate (M00579)
- CAM (Crassulacean acid metabolism), dark (M00168)
- Nitrogen fixation, nitrogen => ammonia (M00175)
- Methylcitrate cycle (M00982)
